One subsystem of AGORA2 Streptococcus sanguinis VMC66, a genome-scale metabolic model of Streptococcus sanguinis VMC66, version 2.01: 4 reactions and 8 genes.

1. Retinol Dehydrogenase (All-Trans), EC 1.1.1.1, 1.1.1.105
   Nicotinamide adenine dinucleotide + All-trans-Retinol <-> proton + Nicotinamide adenine dinucleotide - reduced + All-trans-Retinal  (cytosol)
   Genes: HMPREF9398_RS10620 or HMPREF9398_RS08065 or WP_002896393.1 or HMPREF9398_RS01845 or HMPREF9398_RS03700

2. Retinol Isomerase (11-Cis), EC 5.2.1.7
   All-trans-Retinol <-> 11-cis-retinol  (cytosol)
   Genes: WP_002895906.1

3. Long-Chain-Alcohol O-Fatty-Acyltransferase, EC 2.3.1.75, 2.3.1.76, 2.3.1.135
   Palmitoyl-CoA (n-C16:0CoA) + 11-cis-retinol <-> 11-Cis-Retinyl-Palmitate + Coenzyme A  (cytosol)
   Genes: WP_002895455.1 or HMPREF9398_RS04980

4. Acyl-CoA:retinol O-acyltransferase
   Acyl coenzyme A + All-trans-Retinol <-> Retinyl Ester + Coenzyme A + proton  (cytosol)
   Genes: WP_002895455.1 or HMPREF9398_RS04980

Subsystem: Vitamin A metabolism